One subsystem of Path2Models BMID000000142341, a genome-scale metabolic model of Escherichia coli OR:K5:H- (strain ABU 83972): 1 reaction and 4 genes.
The model assigns no subsystems; reactions are grouped by the KEGG pathway of their KEGG reaction, so a group may be only a fragment of its pathway. Arrows are two-way because the pipeline did not curate directions.

1. dTDPglucose 4,6-hydro-lyase, EC 4.2.1.46
   H2O + dTDP-4-dehydro-6-deoxy-alpha-D-glucose ⇌ dTDP-alpha-D-glucose  (intracellular)
   Genes: ECABU_c23730 or ECABU_c42670 or MetaCyc_GI9N_2311_MONOMER or MetaCyc_GI9N_4152_MONOMER

Genes: ECABU_c23730, ECABU_c42670, MetaCyc_GI9N_2311_MONOMER, MetaCyc_GI9N_4152_MONOMER

Subsystem: Biosynthesis of vancomycin group antibiotics